Gut microbiome atlas model msp_1528: Glycerolipid metabolism
Organism: Olsenella sp. An188 (metagenomic species pangenome msp_1528)
10 reactions.
The model file names no subsystems; reactions are grouped by the subsystem or pathway that their identifiers have in BiGG, VMH, KEGG or MetaCyc, so a group may be only a fragment of its pathway.

- NADH + H+ + Glycerone -> NAD + Glycerol in the cytosol. Glycerol:NAD+ oxidoreductase (EC 1.1.1.6), no gene assigned.
- ATP + Glycerol -> ADP + Glycerol-3-phosphate in the cytosol. ATP:glycerol 3-phosphotransferase (EC 2.7.1.30), no gene assigned.
- Glycerol-3-phosphate + Acyl-CoA -> CoA + 1-Acyl-sn-glycerol 3-phosphate in the cytosol. acyl-CoA:sn-glycerol-3-phosphate 1-O-acyltransferase (EC 2.3.1.15), no gene assigned.
- 1-Acyl-sn-glycerol 3-phosphate + Acyl-CoA -> CoA + 1,2-diacyl-sn-glycerol 3-phosphate in the cytosol. 1-acylglycerol-3-phosphate O-acyltransferase (EC 2.3.1.51), no gene assigned.
- NADH + H+ + D-Glyceraldehyde -> NAD + Glycerol in the cytosol. Glycerol:NAD+ oxidoreductase (EC 1.1.1.1, 1.1.1.2, 1.1.1.21, 1.1.1.72), no gene assigned.
- NADPH + H+ + D-Glyceraldehyde -> NADP + Glycerol in the cytosol. Glycerol:NADP+ oxidoreductase (EC 1.1.1.1, 1.1.1.2, 1.1.1.21, 1.1.1.72), no gene assigned.
- ATP + 1,2-Diacyl-sn-glycerol -> ADP + 1,2-diacyl-sn-glycerol 3-phosphate in the cytosol. ATP:1,2-diacylglycerol 3-phosphotransferase (EC 2.7.1.107), no gene assigned.
- UDP-glucose + 1,2-Diacyl-sn-glycerol <-> UDP + Glcbeta1->3acyl2Gro in the cytosol. UDPglucose:1,2-diacylglycerol 3-D-glucosyltransferase (EC 2.4.1.157), no gene assigned.
- UDP-glucose + Glcbeta1->3acyl2Gro <-> UDP + Diglucosyl-diacylglycerol in the cytosol. Diglucosyl diacylglycerol synthase (EC 2.4.1.-), no gene assigned.
- Phosphatidylglycerol + Diglucosyl-diacylglycerol <-> 1,2-Diacyl-sn-glycerol + Glycerophosphoglycoglycerolipid in the cytosol. Phosphatidylglycerol:membrane-derived-oligosaccharide-D-glucose (EC 2.7.8.20), no gene assigned.